Metabolic pathways - Orcinus orca (killer whale) (part 10 of 15)
KEGG pathway oor01100
Organism: Orcinus orca (killer whale) (Eukaryotes > Animals > Mammals > Artiodactyla)
Genes are placed on KEGG's reference pathway by orthology. The organism may not use every step.

## Further reactions
Heme <=> Cytochrome c. Cytochrome c <=> Apocytochrome c + Heme (R02480, EC 4.4.1.17). Catalysed by cytochrome c heme-lyase: 101283199.
Heme <=> Heme O. Heme + H2O + trans,trans-Farnesyl diphosphate <=> Heme O + Diphosphate (R07411, EC 2.5.1.141). Catalysed by heme o synthase: 101276582.
Heme O <=> Heme A. Heme O + H2O + 2 Acceptor <=> Heme A + 2 Reduced acceptor (R07412, EC 1.17.99.9). Catalysed by heme a synthase: COX15 (101278715).
L-Proline <=> Hydroxyproline. L-Proline + 2-Oxoglutarate + Oxygen <=> Hydroxyproline + Succinate + CO2 (R01252, EC 1.14.11.2). Catalysed by prolyl 4-hydroxylase: P4HA3 (101277779), P4HA2 (101287258), P4HA1 (101289964).
Hydroxyproline <=> L-1-Pyrroline-3-hydroxy-5-carboxylate. Hydroxyproline + NAD+ <=> L-1-Pyrroline-3-hydroxy-5-carboxylate + NADH + H+ (R03291, EC 1.5.1.2). Catalysed by pyrroline-5-carboxylate reductase: PYCR1, PYCR3, PYCR2.
Hydroxyproline <=> L-1-Pyrroline-3-hydroxy-5-carboxylate. Hydroxyproline + NADP+ <=> L-1-Pyrroline-3-hydroxy-5-carboxylate + NADPH + H+ (R03293, EC 1.5.1.2). Catalysed by pyrroline-5-carboxylate reductase: PYCR1, PYCR3, PYCR2.
Hydroxyproline <=> L-1-Pyrroline-3-hydroxy-5-carboxylate. Hydroxyproline + Quinone <=> L-1-Pyrroline-3-hydroxy-5-carboxylate + Hydroquinone (R03295, EC 1.5.5.3). Catalysed by hydroxyproline dehydrogenase: PRODH2 (101279871).
alpha-D-Ribose 1-phosphate <=> D-Ribose 5-phosphate (R01057, EC 5.4.2.2, 5.4.2.7). Catalysed by phosphoglucomutase: PGM1; phosphoglucomutase / phosphopentomutase: PGM2.
UMP <=> UTP. UTP + H2O <=> UMP + Diphosphate (R00662, EC 3.6.1.9, 3.6.1.-). Catalysed by ectonucleotide pyrophosphatase/phosphodiesterase family member 1/3: ENPP1, ENPP3; putative bifunctional nucleoside triphosphate pyrophosphatase / methyltransferase: ASMTL.
UMP <=> Uridine. UMP + H2O <=> Uridine + Orthophosphate (R00963, EC 3.1.3.5). Catalysed by 5'-nucleotidase: NT5M, NT5DC4, NT5C2, NT5C1B, NT5C1A, NT5C; 5'-nucleotidase: NT5E.
UMP <=> Uridine. UTP + Uridine <=> UDP + UMP (R00967). Catalysed by uridine kinase: UCKL1, UCK2, UCK1.
UMP <=> Uridine. GTP + Uridine <=> GDP + UMP (R00968, EC 2.7.1.48). Catalysed by uridine kinase: UCKL1, UCK2, UCK1.
UMP <=> Uridine. ITP + Uridine <=> IDP + UMP (R00970). Catalysed by uridine kinase: UCKL1, UCK2, UCK1.
UMP <=> Uridine. dGTP + Uridine <=> dGDP + UMP (R01880). Catalysed by uridine kinase: UCKL1, UCK2, UCK1.
UMP <=> Uridine. dTTP + Uridine <=> dTDP + UMP (R02097). Catalysed by uridine kinase: UCKL1, UCK2, UCK1.
UMP <=> Uridine. dCTP + Uridine <=> dCDP + UMP (R02327). Catalysed by uridine kinase: UCKL1, UCK2, UCK1.
UMP <=> Uridine. dUTP + Uridine <=> dUDP + UMP (R02332). Catalysed by uridine kinase: UCKL1, UCK2, UCK1.
Riboflavin <=> FMN. FMN + H2O <=> Riboflavin + Orthophosphate (R00548, EC 3.1.3.2). Catalysed by tartrate-resistant acid phosphatase type 5: ACP5 (101289976); low molecular weight phosphotyrosine protein phosphatase: ACP1; lysosomal acid phosphatase: ACP2 (101270338).
FAD <=> FMN. FAD + H2O <=> AMP + FMN (R00160, EC 3.6.1.9). Catalysed by ectonucleotide pyrophosphatase/phosphodiesterase family member 1/3: ENPP1, ENPP3.
Thiamin diphosphate <=> Thiamin monophosphate. Thiamin diphosphate + H2O <=> Thiamin monophosphate + Orthophosphate (R00615, EC 3.6.1.15). Catalysed by nucleoside-triphosphatase: NTPCR.
Thiamin diphosphate <=> Thiamin triphosphate. Thiamin triphosphate + H2O <=> Thiamin diphosphate + Orthophosphate (R00618, EC 3.6.1.28). Catalysed by thiamine-triphosphatase: THTPA (101276979).
Thiamin diphosphate <=> Thiamin triphosphate. Thiamin diphosphate + ADP <=> Thiamin triphosphate + AMP (R11319, EC 2.7.4.3). Catalysed by adenylate kinase: AK4, AK8, AK7, AK1, AK5, AK2.
1-Phosphatidyl-D-myo-inositol <=> Inositol 1-phosphate. 1-Phosphatidyl-D-myo-inositol + H2O <=> Inositol 1-phosphate + 1,2-Diacyl-sn-glycerol (R03332, EC 3.1.4.11). Catalysed by phosphatidylinositol phospholipase C, gamma-1: PLCG1; phosphatidylinositol phospholipase C, delta: PLCD3, PLCD1, PLCD4; phosphatidylinositol phospholipase C, beta: PLCB1, PLCB4, PLCB3, PLCB2; phosphatidylinositol phospholipase C, gamma-2: PLCG2; phosphatidylinositol phospholipase C, epsilon: PLCE1; phosphatidylinositol phospholipase C, zeta: PLCZ1; phosphatidylinositol phospholipase C, eta: PLCH1, PLCH2.
Inositol 1-phosphate <=> myo-Inositol. Inositol 1-phosphate + H2O <=> myo-Inositol + Orthophosphate (R01185, EC 3.1.3.25). Catalysed by myo-inositol-1(or 4)-monophosphatase: IMPA1, IMPA2, 101286627.
myo-Inositol + CDP-diacylglycerol <=> 1-Phosphatidyl-D-myo-inositol. CDP-diacylglycerol + myo-Inositol <=> CMP + 1-Phosphatidyl-D-myo-inositol (R01802, EC 2.7.8.11). Catalysed by CDP-diacylglycerol--inositol 3-phosphatidyltransferase: CDIPT (101274420), 101279929.
1-Phosphatidyl-D-myo-inositol <=> 1-Phosphatidyl-1D-myo-inositol 3-phosphate. ATP + 1-Phosphatidyl-D-myo-inositol <=> ADP + 1-Phosphatidyl-1D-myo-inositol 3-phosphate (R03362, EC 2.7.1.137, 2.7.1.154). Catalysed by phosphatidylinositol 3-kinase: PIK3C3 (101273072); phosphatidylinositol-4-phosphate 3-kinase: PIK3C2A (101270509), PIK3C2G (101270703), PIK3C2B (101282610).
1-Phosphatidyl-D-myo-inositol <=> 1-Phosphatidyl-1D-myo-inositol 3-phosphate. 1-Phosphatidyl-1D-myo-inositol 3-phosphate + H2O <=> 1-Phosphatidyl-D-myo-inositol + Orthophosphate (R03363, EC 3.1.3.64, 3.1.3.67). Catalysed by myotubularin: MTM1 (101279268); phosphatidylinositol-3,4,5-trisphosphate 3-phosphatase and dual-specificity protein phosphatase PTEN: PTEN (101289838).
1-Phosphatidyl-D-myo-inositol <=> 1-Phosphatidyl-1D-myo-inositol 4-phosphate. 1-Phosphatidyl-1D-myo-inositol 4-phosphate + H2O <=> 1-Phosphatidyl-D-myo-inositol + Orthophosphate (R11680, EC 3.1.3.-). Catalysed by phosphatidylinositol 4-phosphatase: SACM1L (101271726); phosphatidylinositol 4-phosphatase: INPP5F (101274003).
1-Phosphatidyl-1D-myo-inositol 4-phosphate <=> 1-Phosphatidyl-D-myo-inositol 4,5-bisphosphate. 1-Phosphatidyl-D-myo-inositol 4,5-bisphosphate + H2O <=> 1-Phosphatidyl-1D-myo-inositol 4-phosphate + Orthophosphate (R04404, EC 3.1.3.36). Catalysed by inositol polyphosphate 5-phosphatase INPP5B/F: INPP5B (101270852), OCRL (101279498), 101284777; inositol polyphosphate 5-phosphatase INPP5E: INPP5E (101279115); synaptojanin: SYNJ2 (101272813), SYNJ1 (101281706).
1-Phosphatidyl-1D-myo-inositol 4-phosphate <=> 1-Phosphatidyl-1D-myo-inositol 3,4-bisphosphate. ATP + 1-Phosphatidyl-1D-myo-inositol 4-phosphate <=> ADP + 1-Phosphatidyl-1D-myo-inositol 3,4-bisphosphate (R05795, EC 2.7.1.154). Catalysed by phosphatidylinositol-4-phosphate 3-kinase: PIK3C2A, PIK3C2G, PIK3C2B.
1-Phosphatidyl-1D-myo-inositol 3,4-bisphosphate <=> 1-Phosphatidyl-1D-myo-inositol 3-phosphate. 1-Phosphatidyl-1D-myo-inositol 3,4-bisphosphate + H2O <=> 1-Phosphatidyl-1D-myo-inositol 3-phosphate + Orthophosphate (R07299, EC 3.1.3.66). Catalysed by inositol polyphosphate-4-phosphatase: INPP4A, INPP4B.
(GlcN)1 (Ino-P)1 <=> 6-(alpha-D-glucosaminyl)-1D-myo-inositol. G00144 + H2O <=> 6-(alpha-D-glucosaminyl)-1D-myo-inositol + Phosphatidate (R06623, EC 3.1.4.50). Catalysed by glycosylphosphatidylinositol phospholipase D: GPLD1 (101288738).
(GlcN)1 (Ino(acyl)-P)1 (Man)3 (EtN)1 (P)1 <=> (GlcN)1 (Ino(acyl)-P)1 (Man)4 (EtN)1 (P)1. Dolichyl phosphate D-mannose + G00149 <=> Dolichyl phosphate + G00140 (R07129, EC 2.4.1.-). Catalysed by GPI mannosyltransferase 4: PIGZ (101286990).
(GlcN)1 (Ino(acyl)-P)1 (Man)4 (EtN)1 (P)1 <=> (GlcN)1 (Ino(acyl)-P)1 (Man)4 (EtN)2 (P)2. Phosphatidylethanolamine + G00140 <=> 1,2-Diacyl-sn-glycerol + G00141 (R05923, EC 2.7.-.-). Catalysed by GPI ethanolamine phosphate transferase 2/3 subunit F: PIGF; GPI ethanolamine phosphate transferase 3 subunit O: PIGO.
(GlcN)1 (Ino(acyl)-P)1 (Man)4 (EtN)2 (P)2 <=> (GlcN)1 (Ino(acyl)-P)1 (Man)4 (EtN)3 (P)3. Phosphatidylethanolamine + G00141 <=> 1,2-Diacyl-sn-glycerol + G00151 (R05924, EC 2.7.-.-). Catalysed by GPI ethanolamine phosphate transferase 2/3 subunit F: PIGF; ethanolamine phosphate transferase 2 subunit G: PIGG.
Menaquinone <=> Menaquinol. Menaquinone + H+ + NADH <=> Menaquinol + NAD+ (R02964, EC 1.6.5.2). Catalysed by NAD(P)H dehydrogenase (quinone): NQO1 (101280660).
2-Polyprenyl-6-methoxyphenol <=> 2-Polyprenyl-6-methoxy-1,4-benzoquinone. 2-Polyprenyl-6-methoxyphenol + Oxygen <=> 2-Polyprenyl-6-methoxy-1,4-benzoquinone + H2O (R08773, EC 1.14.13.-). Catalysed by 4-hydroxy-3-polyprenylbenzoate 5-hydroxylase / 2-methoxy-6-polyprenylphenol 4-hydroxylase: COQ6.
2-Polyprenyl-6-methoxy-1,4-benzoquinone <=> 2-Polyprenyl-3-methyl-6-methoxy-1,4-benzoquinone. 2-Polyprenyl-6-methoxy-1,4-benzoquinone + S-Adenosyl-L-methionine <=> 2-Polyprenyl-3-methyl-6-methoxy-1,4-benzoquinone + S-Adenosyl-L-homocysteine (R08774). Catalysed by 2-methoxy-6-polyprenyl-1,4-benzoquinol methylase: COQ5.
2-Polyprenyl-3-methyl-6-methoxy-1,4-benzoquinone <=> 2-Polyprenyl-3-methyl-5-hydroxy-6-methoxy-1,4-benzoquinone. 2-Polyprenyl-3-methyl-6-methoxy-1,4-benzoquinone + Reduced acceptor + Oxygen <=> 2-Polyprenyl-3-methyl-5-hydroxy-6-methoxy-1,4-benzoquinone + Acceptor + H2O (R08775, EC 1.14.13.-). Catalysed by 3-demethoxyubiquinol 3-hydroxylase: COQ7.
L-Homocysteine <=> L-Methionine. S-Methyl-L-methionine + L-Homocysteine <=> 2 L-Methionine (R11063, EC 2.1.1.10). Catalysed by homocysteine S-methyltransferase: BHMT2 (101281973).
UDP-glucose <=> D-Glucose 1-phosphate. UDP-glucose + H2O <=> UMP + D-Glucose 1-phosphate (R00287, EC 3.6.1.9). Catalysed by ectonucleotide pyrophosphatase/phosphodiesterase family member 1/3: ENPP1, ENPP3.
Sucrose <=> D-Glucose + D-Fructose. Sucrose + H2O <=> D-Fructose + D-Glucose (R00801, EC 3.2.1.10, 3.2.1.20, 3.2.1.48). Catalysed by sucrase-isomaltase: SI; maltase-glucoamylase: MGAM; lysosomal alpha-glucosidase: GAA (101288921); neutral alpha-glucosidase C: GANC (101285951).
D-Glucose 1-phosphate <=> alpha-D-Glucose 1,6-bisphosphate. 3-Phospho-D-glyceroyl phosphate + D-Glucose 1-phosphate <=> 3-Phospho-D-glycerate + alpha-D-Glucose 1,6-bisphosphate (R01660, EC 2.7.1.106). Catalysed by glucose-1,6-bisphosphate synthase: PGM2L1 (101278014).
Cellobiose <=> D-Glucose. Cellobiose + H2O <=> 2 D-Glucose (R00306, EC 3.2.1.21). Catalysed by beta-glucosidase: 101287452.
Cellodextrin <=> Cellobiose. Cellodextrin + (n-2) H2O <=> (n-2) D-Glucose + Cellobiose (R02887, EC 3.2.1.21). Catalysed by beta-glucosidase: 101287452.
beta-D-Glucoside <=> D-Glucose. beta-D-Glucoside + H2O <=> D-Glucose + ROH (R03527, EC 3.2.1.21). Catalysed by beta-glucosidase: 101287452.
UDP-glucuronate <=> D-Glucuronate. UDP-glucuronate + H2O <=> UDP + D-Glucuronate (R08615, EC 2.4.1.17). Catalysed by glucuronosyltransferase: 101274822, 101276329, 101276585, 101277301.
D-Glucuronolactone <=> D-Glucarate. D-Glucuronolactone + NAD+ + 2 H2O <=> D-Glucarate + NADH + H+ (R02957, EC 1.2.1.3). Catalysed by aldehyde dehydrogenase (NAD+): ALDH3A2, ALDH16A1, ALDH1B1, ALDH2; aldehyde dehydrogenase family 9 member A1: ALDH9A1; aldehyde dehydrogenase family 7 member A1: ALDH7A1.
L-Arabitol <=> L-Arabinose. L-Arabitol + NAD+ <=> L-Arabinose + NADH + H+ (R01758, EC 1.1.1.21). Catalysed by aldehyde reductase: AKR1B1 (101287897).
L-Arabitol <=> L-Arabinose. L-Arabitol + NADP+ <=> L-Arabinose + NADPH + H+ (R01759, EC 1.1.1.21). Catalysed by aldehyde reductase: AKR1B1.
(GlcNAc)3 (Man)3 (Asn)1 <=> (GlcNAc)3 (LFuc)1 (Man)3 (Asn)1. GDP-L-fucose + G00014 <=> GDP + G10770 (R09319, EC 2.4.1.68). Catalysed by glycoprotein 6-alpha-L-fucosyltransferase: FUT8.
(Gal)1 (GlcNAc)3 (LFuc)1 (Man)3 (Asn)1 <=> (Gal)1 (GlcNAc)2 (LFuc)1 (Man)3 (Asn)1. G13057 + H2O <=> N-Acetyl-D-glucosamine + G13058 (R09323, EC 3.2.1.52). Catalysed by hexosaminidase: HEXD (101281007).
Indole-3-acetaldehyde <=> Indole-3-acetate. Indole-3-acetaldehyde + NAD+ + H2O <=> Indole-3-acetate + NADH + H+ (R02678, EC 1.2.1.3). Catalysed by aldehyde dehydrogenase (NAD+): ALDH3A2, ALDH16A1, ALDH1B1, ALDH2; aldehyde dehydrogenase family 9 member A1: ALDH9A1; aldehyde dehydrogenase family 7 member A1: ALDH7A1.
L-Tryptophan <=> Indolepyruvate. L-Tryptophan + H2O + Oxygen <=> Indolepyruvate + Ammonia + Hydrogen peroxide (R00677, EC 1.4.3.2). Catalysed by L-amino-acid oxidase: 101272245, IL4I1.
3,4-Dihydroxyphenylacetaldehyde <=> 3,4-Dihydroxyphenylacetate. 3,4-Dihydroxyphenylacetaldehyde + NAD+ + H2O <=> 3,4-Dihydroxyphenylacetate + NADH + H+ (R03300, EC 1.2.1.5). Catalysed by aldehyde dehydrogenase (NAD(P)+): ALDH3B2, ALDH3A1, ALDH3B1.
3,4-Dihydroxyphenylacetaldehyde <=> 3,4-Dihydroxyphenylacetate. 3,4-Dihydroxyphenylacetaldehyde + NADP+ + H2O <=> 3,4-Dihydroxyphenylacetate + NADPH + H+ (R03302, EC 1.2.1.5). Catalysed by aldehyde dehydrogenase (NAD(P)+): ALDH3B2, ALDH3A1, ALDH3B1.
L-Formylkynurenine <=> Formylanthranilate. L-Formylkynurenine + H2O <=> Formylanthranilate + L-Alanine (R03936, EC 3.7.1.3). Catalysed by kynureninase: KYNU.
Formylanthranilate <=> Anthranilate. Formylanthranilate + H2O <=> Formate + Anthranilate (R00988, EC 3.5.1.9). Catalysed by arylformamidase: AFMID.
Anthranilate <=> L-Kynurenine. L-Kynurenine + H2O <=> Anthranilate + L-Alanine (R00987, EC 3.7.1.3). Catalysed by kynureninase: KYNU.
L-Kynurenine <=> 4-(2-Aminophenyl)-2,4-dioxobutanoate. L-Kynurenine + 2-Oxoglutarate <=> 4-(2-Aminophenyl)-2,4-dioxobutanoate + L-Glutamate (R01956, EC 2.6.1.7). Catalysed by kynurenine---oxoglutarate transaminase / cysteine-S-conjugate beta-lyase / glutamine---phenylpyruvate transaminase: KYAT3, KYAT1; kynurenine/2-aminoadipate aminotransferase: 101279076, 101279329.
3-Hydroxyanthranilate <=> Cinnavalininate. 2 3-Hydroxyanthranilate + 4 Oxygen <=> Cinnavalininate + 2 Superoxide + 2 Hydrogen peroxide + 2 H+ (R02670, EC 1.11.1.6). Catalysed by catalase: CAT.
Nicotinate D-ribonucleotide <=> Nicotinate. Nicotinate D-ribonucleotide + Diphosphate + ADP + Orthophosphate <=> Nicotinate + 5-Phospho-alpha-D-ribose 1-diphosphate + ATP + H2O + H+ (R01724, EC 6.3.4.21). Catalysed by nicotinate phosphoribosyltransferase: NAPRT (101278696).
Nicotinamide <=> 1-Methylnicotinamide. S-Adenosyl-L-methionine + Nicotinamide + H+ <=> S-Adenosyl-L-homocysteine + 1-Methylnicotinamide (R01269, EC 2.1.1.1). Catalysed by nicotinamide N-methyltransferase: NNMT (101288581).
1-Methylnicotinamide <=> N1-Methyl-4-pyridone-5-carboxamide. 1-Methylnicotinamide + Oxygen + H2O <=> N1-Methyl-4-pyridone-5-carboxamide + Hydrogen peroxide + H+ (R04085, EC 1.2.3.1). Catalysed by aldehyde oxidase: AOX1.
1-Methylnicotinamide <=> N1-Methyl-2-pyridone-5-carboxamide. 1-Methylnicotinamide + Oxygen + H2O <=> N1-Methyl-2-pyridone-5-carboxamide + Hydrogen peroxide + H+ (R08408, EC 1.2.3.1). Catalysed by aldehyde oxidase: AOX1.
Nicotinate D-ribonucleotide <=> Deamino-NAD+. Deamino-NAD+ + H2O <=> AMP + Nicotinate D-ribonucleotide (R03004, EC 3.6.1.22, 3.6.1.9). Catalysed by ectonucleotide pyrophosphatase/phosphodiesterase family member 1/3: ENPP1, ENPP3; NAD+ diphosphatase: NUDT12 (101276205), NUDT13 (101289725).
Nicotinate D-ribonucleotide <=> Nicotinate D-ribonucleoside. Nicotinate D-ribonucleotide + H2O <=> Nicotinate D-ribonucleoside + Orthophosphate (R03346, EC 3.1.3.5). Catalysed by 5'-nucleotidase: NT5M, NT5DC4, NT5C2, NT5C1B, NT5C1A, NT5C; 5'-nucleotidase: NT5E.
Nicotinate D-ribonucleoside <=> Nicotinate. Nicotinate D-ribonucleoside + Orthophosphate <=> Nicotinate + alpha-D-Ribose 1-phosphate + H+ (R02295, EC 2.4.2.1). Catalysed by purine-nucleoside phosphorylase: PNP.
Nicotinate D-ribonucleotide <=> Nicotinate D-ribonucleoside. Nicotinate D-ribonucleotide + ADP <=> Nicotinate D-ribonucleoside + ATP (R03347, EC 2.7.1.173). Catalysed by nicotinamide/nicotinate riboside kinase: NMRK1 (101269565), NMRK2 (101285720).
NAD+ <=> Nicotinamide. NAD+ + H2O <=> Nicotinamide + ADP-ribose (R00102, EC 3.2.2.6). Catalysed by ADP-ribosyl cyclase 1: CD38 (101284537); ADP-ribosyl cyclase 2: BST1 (101284786); NAD(+) hydrolase SARM1: SARM1 (101278056).
NAD+ <=> NADP+. ATP + NAD+ <=> ADP + NADP+ (R00104, EC 2.7.1.23). Catalysed by NAD+ kinase: NADK2 (101273753), NADK (101282326).
NAD+ <=> Nicotinamide. NAD+ + Histone N6-acetyl-L-lysine + H2O <=> Nicotinamide + Histone-L-lysine + O-Acetyl-ADP-ribose + H+ (R10633, EC 2.3.1.286). Catalysed by NAD-dependent protein deacetylase sirtuin 1: SIRT1 (101279007); NAD-dependent protein deacetylase sirtuin 2: SIRT2 (101280224); NAD-dependent protein deacetylase sirtuin 3: SIRT3 (101288599); NAD-dependent protein deacetylase/lipoamidase sirtuin 4: SIRT4 (101282853); NAD-dependent protein deacetylase sirtuin 5: SIRT5 (101276018); NAD-dependent protein deacetylase sirtuin 6: SIRT6 (101287669); NAD-dependent protein deacetylase sirtuin 7: SIRT7 (101276270).
NAD+ <=> Nicotinamide. NAD+ + Protein N6-acetyl-L-lysine + H2O <=> Nicotinamide + Protein lysine + O-Acetyl-ADP-ribose + H+ (R10634, EC 2.3.1.286). Catalysed by NAD-dependent protein deacetylase sirtuin 1: SIRT1; NAD-dependent protein deacetylase sirtuin 2: SIRT2; NAD-dependent protein deacetylase sirtuin 3: SIRT3; NAD-dependent protein deacetylase/lipoamidase sirtuin 4: SIRT4; NAD-dependent protein deacetylase sirtuin 5: SIRT5; NAD-dependent protein deacetylase sirtuin 6: SIRT6; NAD-dependent protein deacetylase sirtuin 7: SIRT7.
NAD+ <=> NADP+. NADPH + NAD+ + H+ <=> NADP+ + NADH + H+ (R13176, EC 7.1.1.1). Catalysed by proton-translocating NAD(P)+ transhydrogenase: NNT (101281640).
dGDP <=> dGTP. dGTP + Pyruvate <=> dGDP + Phosphoenolpyruvate (R01858, EC 2.7.1.40). Catalysed by pyruvate kinase: PKM; pyruvate kinase isozymes R/L: PKLR.
dGDP <=> dGMP. ATP + dGMP <=> ADP + dGDP (R02090, EC 2.7.4.8). Catalysed by guanylate kinase: GUK1.
dCDP <=> dCMP. ATP + dCMP <=> ADP + dCDP (R01665, EC 2.7.4.14). Catalysed by UMP-CMP kinase: CMPK1; UMP-CMP kinase 2, mitochondrial: CMPK2.
dCDP <=> dCMP. dCDP + H2O <=> dCMP + Orthophosphate (R01667, EC 3.6.1.12). Catalysed by dCTP diphosphatase: DCTPP1.
Links Enzyme N6-(lipoyl)lysine + 4-Methyl-2-oxopentanoate and [Dihydrolipoyllysine-residue (2-methylpropanoyl)transferase] S-(3-methylbutanoyl)dihydrolipoyllysine. 4-Methyl-2-oxopentanoate + Enzyme N6-(lipoyl)lysine <=> [Dihydrolipoyllysine-residue (2-methylpropanoyl)transferase] S-(3-methylbutanoyl)dihydrolipoyllysine + CO2 (R01702, EC 1.2.4.4). Catalysed by 2-oxoisovalerate dehydrogenase E1 component subunit alpha: BCKDHA; 2-oxoisovalerate dehydrogenase E1 component subunit beta: BCKDHB.
L-Arginine <=> N(omega)-Hydroxyarginine. L-Arginine + Oxygen + NADPH + H+ <=> N(omega)-Hydroxyarginine + NADP+ + H2O (R00558, EC 1.14.13.39). Catalysed by nitric-oxide synthase, brain: NOS1 (101273057); nitric-oxide synthase, inducible: NOS2 (101280638); nitric-oxide synthase, endothelial: NOS3 (101280520).
N(omega)-Hydroxyarginine <=> Nitric oxide. NADPH + 2 N(omega)-Hydroxyarginine + 2 Oxygen + H+ <=> NADP+ + 2 Nitric oxide + 2 L-Citrulline + 2 H2O (R00111, EC 1.14.13.39). Catalysed by nitric-oxide synthase, brain: NOS1; nitric-oxide synthase, inducible: NOS2; nitric-oxide synthase, endothelial: NOS3.
4-Guanidinobutanoate <=> 4-Aminobutanoate. L-Arginine + 4-Aminobutanoate <=> L-Ornithine + 4-Guanidinobutanoate (R01989, EC 2.1.4.1). Catalysed by glycine amidinotransferase: GATM.
4-Aminobutanoate <=> Homocarnosine. ATP + L-Histidine + 4-Aminobutanoate <=> ADP + Orthophosphate + Homocarnosine (R01991, EC 6.3.2.11). Catalysed by carnosine synthase: CARNS1.
4-Aminobutanoate <=> Homocarnosine. Homocarnosine + H2O <=> 4-Aminobutanoate + L-Histidine (R01992, EC 3.4.13.18, 3.4.13.20). Catalysed by beta-Ala-His dipeptidase: CNDP1; cytosolic nonspecific dipeptidase: CNDP2.
4-Guanidinobutanoate <=> 4-Aminobutanoate. 4-Guanidinobutanoate + H2O <=> 4-Aminobutanoate + Urea (R01990, EC 3.5.3.7). Catalysed by taurocyamine/4-guanidinobutanoate/3-guanidinopropanoate hydrolase: AGMAT (101271930).
D-Arginine <=> 5-Guanidino-2-oxopentanoate. D-Arginine + H2O + Oxygen <=> 5-Guanidino-2-oxopentanoate + Ammonia + Hydrogen peroxide (R02923, EC 1.4.3.3). Catalysed by D-amino-acid oxidase: DAO.
L-Citrulline <=> L-Arginine. 2 L-Arginine + 4 Oxygen + 3 NADPH + 3 H+ <=> 2 Nitric oxide + 2 L-Citrulline + 3 NADP+ + 4 H2O (R00557, EC 1.14.13.39). Catalysed by nitric-oxide synthase, brain: NOS1; nitric-oxide synthase, inducible: NOS2; nitric-oxide synthase, endothelial: NOS3.
Pyridoxal phosphate <=> Pyridoxamine phosphate. Pyridoxamine phosphate + H2O + Oxygen <=> Pyridoxal phosphate + Ammonia + Hydrogen peroxide (R00277, EC 1.4.3.5). Catalysed by pyridoxamine 5'-phosphate oxidase: PNPO.
Pyridoxamine phosphate <=> Pyridoxamine. ATP + Pyridoxamine <=> ADP + Pyridoxamine phosphate (R02493, EC 2.7.1.35). Catalysed by pyridoxine kinase: PDXK.
Pyridoxamine phosphate <=> Pyridoxamine. Pyridoxamine + Orthophosphate <=> Pyridoxamine phosphate + H2O (R02494, EC 3.1.3.74). Catalysed by pyridoxal phosphate phosphatase PHOSPHO2: 101284599, PHOSPHO2.
D-Gluconic acid <=> D-Glucono-1,5-lactone. D-Glucono-1,5-lactone + H2O <=> D-Gluconic acid (R01519, EC 3.1.1.17). Catalysed by gluconolactonase: RGN.
D-Gluconic acid <=> 6-Phospho-D-gluconate. ATP + D-Gluconic acid <=> ADP + 6-Phospho-D-gluconate (R01737, EC 2.7.1.12). Catalysed by gluconokinase: IDNK (101285663).
Tryptamine <=> Indole-3-acetaldehyde. Tryptamine + H2O + Oxygen <=> Indole-3-acetaldehyde + Ammonia + Hydrogen peroxide (R02173, EC 1.4.3.22, 1.4.3.4). Catalysed by monoamine oxidase: MAOB, 101272725; diamine oxidase: AOC1 (101279845).
Tryptamine <=> N-Methyltryptamine. S-Adenosyl-L-methionine + Tryptamine <=> S-Adenosyl-L-homocysteine + N-Methyltryptamine (R02174, EC 2.1.1.49). Catalysed by methyltransferase: INMT (101284322).
Pregnenolone <=> 3beta-Hydroxypregn-5-en-20-one sulfate. Pregnenolone + Sulfate <=> 3beta-Hydroxypregn-5-en-20-one sulfate + H2O (R08942, EC 3.1.6.2). Catalysed by steryl-sulfatase: STS.
Pregnenolone <=> 3beta-Hydroxypregn-5-en-20-one sulfate. Pregnenolone + 3'-Phosphoadenylyl sulfate <=> 3beta-Hydroxypregn-5-en-20-one sulfate + Adenosine 3',5'-bisphosphate (R08978, EC 2.8.2.2). Catalysed by alcohol sulfotransferase: SULT2B1.
17alpha-Hydroxyprogesterone <=> Androstenedione. 17alpha-Hydroxyprogesterone + [Reduced NADPH---hemoprotein reductase] + Oxygen <=> Androstenedione + Acetate + [Oxidized NADPH---hemoprotein reductase] + H2O (R08518, EC 1.14.14.32). Catalysed by steroid 17alpha-monooxygenase / 17alpha-hydroxyprogesterone deacetylase: 101283719.
Androstenedione <=> 11beta-Hydroxyandrost-4-ene-3,17-dione. 2 Reduced adrenal ferredoxin + Androstenedione + Oxygen + 2 H+ <=> 11beta-Hydroxyandrost-4-ene-3,17-dione + 2 Oxidized adrenal ferredoxin + H2O (R02725, EC 1.14.15.4). Catalysed by steroid 11beta-monooxygenase: 101286768.
11beta-Hydroxyandrost-4-ene-3,17-dione <=> Adrenosterone. 11beta-Hydroxyandrost-4-ene-3,17-dione + NADP+ <=> Adrenosterone + NADPH + H+ (R04758, EC 1.1.1.146). Catalysed by corticosteroid 11-beta-dehydrogenase isozyme 1: HSD11B1L, HSD11B1.
Androstenedione <=> 5alpha-Androstane-3,17-dione. 5alpha-Androstane-3,17-dione + NADP+ <=> Androstenedione + NADPH + H+ (R10242, EC 1.3.1.22). Catalysed by 3-oxo-5-alpha-steroid 4-dehydrogenase 1: SRD5A1; 3-oxo-5-alpha-steroid 4-dehydrogenase 2: SRD5A2; 3-oxo-5-alpha-steroid 4-dehydrogenase 3 / polyprenol reductase: 101276021, SRD5A3.
5alpha-Androstane-3,17-dione <=> Dihydrotestosterone. 5alpha-Androstane-3,17-dione + NADPH + H+ <=> Dihydrotestosterone + NADP+ (R13220, EC 1.1.1.51, 1.1.1.64). Catalysed by aldo-keto reductase family 1 member C3: 101273575, 101281536; testosterone 17beta-dehydrogenase (NADP+): HSD17B3.
5alpha-Androstane-3,17-dione <=> Dihydrotestosterone. 5alpha-Androstane-3,17-dione + NADH + H+ <=> Dihydrotestosterone + NAD+ (R13221, EC 1.1.1.51). Catalysed by aldo-keto reductase family 1 member C3: 101273575, 101281536.
Androsterone <=> 5alpha-Androstane-3,17-dione. Androsterone + NAD+ <=> 5alpha-Androstane-3,17-dione + NADH + H+ (R02476, EC 1.1.1.239, 1.1.1.-). Catalysed by 17beta-estradiol 17-dehydrogenase / all-trans-retinol dehydrogenase (NAD+) / 3alpha(17beta)-hydroxysteroid dehydrogenase (NAD+): HSD17B6; 11-cis-retinol dehydrogenase / 3alpha-hydroxysteroid dehydrogenase: RDH5; retinol dehydrogenase / 3alpha-hydroxysteroid dehydrogenase: DHRS9.
Androsterone <=> Androsterone glucuronide. Androsterone + UDP-glucuronate <=> Androsterone glucuronide + UDP (R02478, EC 2.4.1.17). Catalysed by glucuronosyltransferase: 101274822, 101276329, 101276585, 101277301.
Progesterone <=> 5beta-Pregnane-3,20-dione. 5beta-Pregnane-3,20-dione + Acceptor <=> Progesterone + Reduced acceptor (R02215, EC 1.3.99.6). Catalysed by 3-oxo-5-beta-steroid 4-dehydrogenase: AKR1D1.
Progesterone <=> 11beta-Hydroxyprogesterone. Progesterone + 2 Reduced ferredoxin + Oxygen + 2 H+ <=> 11beta-Hydroxyprogesterone + 2 Oxidized ferredoxin + H2O (R02218, EC 1.14.15.4). Catalysed by steroid 11beta-monooxygenase: 101286768.
11beta-Hydroxyprogesterone <=> Corticosterone. 11beta-Hydroxyprogesterone + [Reduced NADPH---hemoprotein reductase] + Oxygen <=> Corticosterone + [Oxidized NADPH---hemoprotein reductase] + H2O (R03849, EC 1.14.14.16). Catalysed by steroid 21-monooxygenase: 101278959.
Progesterone <=> 5beta-Pregnane-3,20-dione. Progesterone + NADPH + H+ <=> 5beta-Pregnane-3,20-dione + NADP+ (R02219, EC 1.3.1.3). Catalysed by 3-oxo-5-beta-steroid 4-dehydrogenase: AKR1D1.
Dehydroepiandrosterone <=> Dehydroepiandrosterone sulfate. Dehydroepiandrosterone sulfate + H2O <=> Dehydroepiandrosterone + Sulfate (R03404, EC 3.1.6.2). Catalysed by steryl-sulfatase: STS.
Dehydroepiandrosterone <=> Dehydroepiandrosterone sulfate. 3'-Phosphoadenylyl sulfate + Dehydroepiandrosterone <=> Adenosine 3',5'-bisphosphate + Dehydroepiandrosterone sulfate (R03405, EC 2.8.2.2). Catalysed by alcohol sulfotransferase: SULT2B1.
Estrone <=> Estrone 3-sulfate. 3'-Phosphoadenylyl sulfate + Estrone <=> Adenosine 3',5'-bisphosphate + Estrone 3-sulfate (R02350, EC 2.8.2.4). Catalysed by estrone sulfotransferase: SULT1E1 (101274097).
Estrone <=> Estradiol-17beta. Estradiol-17beta + NAD+ <=> Estrone + NADH + H+ (R02352, EC 1.1.1.51, 1.1.1.62). Catalysed by 17beta-estradiol 17-dehydrogenase: HSD17B1 (101283453); aldo-keto reductase family 1 member C3: 101273575, 101281536; 17beta-estradiol 17-dehydrogenase / very-long-chain 3-oxoacyl-CoA reductase: 101273198, HSD17B12 (101279942); 17beta-estradiol 17-dehydrogenase / 3alpha(17beta)-hydroxysteroid dehydrogenase (NAD+): HSD17B2; 17beta-estradiol 17-dehydrogenase / all-trans-retinol dehydrogenase (NAD+) / 3alpha(17beta)-hydroxysteroid dehydrogenase (NAD+): HSD17B6; 17beta-estradiol 17-dehydrogenase / 3alpha(17beta)-hydroxysteroid dehydrogenase (NAD+) / 3-oxoacyl-[acyl-carrier protein] reductase alpha subunit: HSD17B8; 17beta-estradiol 17-dehydrogenase / 3beta-hydroxysteroid 3-dehydrogenase: HSD17B7.
Estradiol-17beta <=> 19-Oxotestosterone. 19-Oxotestosterone + Oxygen + [Reduced NADPH---hemoprotein reductase] <=> Estradiol-17beta + Formate + [Oxidized NADPH---hemoprotein reductase] + H2O (R03087, EC 1.14.14.14). Catalysed by aromatase: 101270659, 101283540.
